AGORA2 Aggregatibacter segnis ATCC 33393: Vitamin B2 metabolism
Organism: Aggregatibacter segnis ATCC 33393
12 reactions and 10 genes.

- D-ribulose 5-phosphate(2-) → 3,4-dihydroxy-2-butanone 4-phosphate + Formate + H+ in the cytosol. 3,4-Dihydroxy-2-butanone-4-phosphate synthase (EC 4.1.99.12), encoded by ribA [DQN58_RS06010] and ribB [DQN58_RS01250]. MetaNetX MNXR26412.
- 4-(1-D-Ribitylamino)-5-aminouracil + 3,4-dihydroxy-2-butanone 4-phosphate → 6,7-Dimethyl-8-(1-D-ribityl)lumazine + 2 H2O + phosphate in the cytosol. riboflavin synthase (EC 2.5.1.9), encoded by ribH [DQN58_RS07690]. MetaNetX MNXR82301.
- 2 6,7-Dimethyl-8-(1-D-ribityl)lumazine → 4-(1-D-Ribitylamino)-5-aminouracil + Riboflavin in the cytosol. riboflavin synthase (EC 2.5.1.9), encoded by DQN58_RS06585. MetaNetX MNXR84099.
- ATP + Riboflavin → ADP + FMN + H+ in the cytosol. Riboflavin Kinase (EC 2.7.1.26), encoded by ribF [DQN58_RS00565] and ribF [DQN58_RS00565]. KEGG R00549; MetaNetX MNXR103429.
- ATP + FMN + H+ → FAD + Diphosphate in the cytosol. FMN Adenylyltransferase (EC 2.7.7.2), encoded by ribF [DQN58_RS00565] and ribF [DQN58_RS00565]. Rhea 17240; KEGG R00161; MetaNetX MNXR95501.
- 4 Fe2+ + 4 H+ + O2 → 4 Fe3+ + 2 H2O in the cytosol. Ferroxidase (EC 1.16.3.1), encoded by DQN58_RS08935. MetaNetX MNXR2250.
- GTP + 3 H2O → 2,5-Diamino-6-hydroxy-4-(5-phosphoribosylamino)-pyrimidine + Formate + 2 H+ + Diphosphate in the cytosol. GTP cyclohydrolase II (EC 3.5.4.25), encoded by ribA [DQN58_RS06010]. MetaNetX MNXR2835.
- 2,5-Diamino-6-hydroxy-4-(5-phosphoribosylamino)-pyrimidine + H2O + H+ → 5-Amino-6-(5-phosphoribosylamino)uracil + Ammonium in the cytosol. diaminohydroxyphosphoribosylaminopyrimidine deaminase (EC 3.5.4.26), encoded by ribD [DQN58_RS07840] and ribD [DQN58_RS07840]. MetaNetX MNXR82287.
- 5-Amino-6-(5-phosphoribosylamino)uracil + H+ + NADPH → 5-Amino-6-(5-phosphoribitylamino)uracil + NADP+ in the cytosol. 5-amino-6-(5-phosphoribosylamino)uracil reductase (EC 1.1.1.193), encoded by ribD [DQN58_RS07840]. MetaNetX MNXR745.
- 5-Amino-6-(5-phosphoribitylamino)uracil + H2O → 4-(1-D-Ribitylamino)-5-aminouracil + phosphate in the cytosol. pyrimidine phosphatase (EC 3.1.3.-), no gene assigned. MetaNetX MNXR4352.
- ATP + GTP → AMP + Guanosine 3-diphosphate 5-triphosphate + H+ in the cytosol. GTP diphosphokinase (EC 2.7.6.5), encoded by relA [DQN58_RS01080] or spoT [DQN58_RS04760]. MetaNetX MNXR69192.
- H2O + NMN → phosphate + N-Ribosylnicotinamide in the cytosol. 5-Nucleotidase (dTMP) (EC 3.1.3.35, 3.1.3.5, 3.1.3.89), encoded by aphA [DQN58_RS02720]. MetaNetX MNXR15016.